unknown_taxon_SEED_model (freiburgermsu/CommScores): Histidine metabolism
Organism: an organism or community that the file does not name
16 reactions and 53 genes.
The model file names no subsystems; reactions are grouped by the subsystem or pathway that their identifiers have in BiGG, VMH, KEGG or MetaCyc, so a group may be only a fragment of its pathway.

- 2-Oxoglutarate + L-histidinol-phosphate <=> L-Glutamate + imidazole acetol-phosphate in the cytosol. 5-Amino-2-oxopentanoate:2-oxoglutarate aminotransferase (EC 2.6.1.9), encoded by (PK_S18_assembly.RAST.CDS.3441 or PK_S18_assembly.RAST.CDS.3441_mRNA) and (PK_S18_assembly.RAST.CDS.3180 or PK_S18_assembly.RAST.CDS.3180_mRNA).
- H2O + N-Formyl-L-glutamate <=> L-Glutamate + Formate in the cytosol. N-Formyl-L-glutamate amidohydrolase (EC 3.5.1.68), encoded by PK_S18_assembly.RAST.CDS.15 or PK_S18_assembly.RAST.CDS.15_mRNA.
- ATP + PRPP => PPi + H+ + Phosphoribosyl-ATP in the cytosol. 1 5 phospho D ribosyl ATP diphosphate phospho alpha D ribosyl transferase (EC 2.4.2.17), encoded by (PK_S18_assembly.RAST.CDS.225 or PK_S18_assembly.RAST.CDS.225_mRNA) or PK_S18_assembly.RAST.CDS.3178.
- H2O + Phosphoribosyl-ATP => PPi + 2 H+ + Phosphoribosyl-AMP in the cytosol. Phosphoribosyl-ATP pyrophosphohydrolase (EC 3.6.1.31), encoded by PK_S18_assembly.RAST.CDS.52 or PK_S18_assembly.RAST.CDS.52_mRNA.
- H2O + Phosphoribosyl-AMP <=> phosphoribosylformiminoaicar-phosphate in the cytosol. 1-(5-phospho-D-ribosyl)-AMP 1,6-hydrolase (EC 3.5.4.19), encoded by PK_S18_assembly.RAST.CDS.53 or PK_S18_assembly.RAST.CDS.53_mRNA.
- H+ + phosphoribosylformiminoaicar-phosphate <=> phosphoribulosylformimino-AICAR-phosphate in the cytosol. N 5 Phospho D ribosylformimino 5 amino 1 5 phospho D ribosyl 4 imidazolecarboxamide ketol isomerase (EC 5.3.1.16), encoded by PK_S18_assembly.RAST.CDS.2178 or PK_S18_assembly.RAST.CDS.2178_mRNA.
- L-Glutamine + phosphoribulosylformimino-AICAR-phosphate => L-Glutamate + 2 H+ + D-erythro-imidazol-glycerol-phosphate + AICAR in the cytosol. Imidazole-glycerol-3-phosphate synthase (EC 2.4.2.-, 4.1.3.-, 4.3.2.10), encoded by PK_S18_assembly.RAST.CDS.2179 and (PK_S18_assembly.RAST.CDS.2179 or PK_S18_assembly.RAST.CDS.2179_mRNA) and (PK_S18_assembly.RAST.CDS.2176 or PK_S18_assembly.RAST.CDS.2176_mRNA).
- D-erythro-imidazol-glycerol-phosphate => H2O + imidazole acetol-phosphate in the cytosol. D-erythro-1-(Imidazol-4-yl)glycerol 3-phosphate hydro-lyase (EC 4.2.1.19), encoded by PK_S18_assembly.RAST.CDS.2175 or PK_S18_assembly.RAST.CDS.2175_mRNA.
- H2O + L-histidinol-phosphate => Phosphate + L-Histidinol in the cytosol. L-Histidinol-phosphate phosphohydrolase (EC 3.1.3.15), encoded by PK_S18_assembly.RAST.CDS.1837.
- NAD + L-Histidinol <=> NADH + H+ + L-Histidinal in the cytosol. L-Histidinol:NAD+ oxidoreductase (EC 1.1.1.23), encoded by PK_S18_assembly.RAST.CDS.3179 or PK_S18_assembly.RAST.CDS.3179_mRNA.
- H2O + NAD + L-Histidinal => NADH + 2 H+ + L-Histidine in the cytosol. L-Histidinal:NAD+ oxidoreductase (EC 1.1.1.23), encoded by PK_S18_assembly.RAST.CDS.3179 or PK_S18_assembly.RAST.CDS.3179_mRNA.
- L-Histidine => NH3 + Urocanate in the cytosol. L histidine ammonia lyase urocanate forming (EC 4.3.1.3), encoded by PK_S18_assembly.RAST.CDS.18 or PK_S18_assembly.RAST.CDS.18_mRNA or PK_S18_assembly.RAST.CDS.19 or PK_S18_assembly.RAST.CDS.19_mRNA.
- H+ + 4-Imidazolone-5-propanoate <=> H2O + Urocanate in the cytosol. 4,5-Dihydro-4-oxo-5-imidazolepropanoate hydro-lyase (EC 4.2.1.49), encoded by PK_S18_assembly.RAST.CDS.24 or PK_S18_assembly.RAST.CDS.24_mRNA.
- H2O + H+ + 4-Imidazolone-5-propanoate => N-Formimino-L-glutamate in the cytosol. 4-imidazolone-5-propanoate amidohydrolase (EC 3.5.2.7), encoded by PK_S18_assembly.RAST.CDS.16 or PK_S18_assembly.RAST.CDS.16_mRNA.
- H2O + N-Formimino-L-glutamate <=> NH3 + N-Formyl-L-glutamate in the cytosol. N-Formimino-L-glutamate iminohydrolase (EC 3.5.3.13), encoded by PK_S18_assembly.RAST.CDS.34 or PK_S18_assembly.RAST.CDS.34_mRNA.
- H2O + NAD + Imidazole acetaldehyde => NADH + 2 H+ + 4-Imidazoleacetate in the cytosol. Imidazole acetaldehyde:NAD+ oxidoreductase (EC 1.2.1.3), encoded by PK_S18_assembly.RAST.CDS.1057 or PK_S18_assembly.RAST.CDS.1057_mRNA or PK_S18_assembly.RAST.CDS.1988 or PK_S18_assembly.RAST.CDS.1988_mRNA or PK_S18_assembly.RAST.CDS.3600 or PK_S18_assembly.RAST.CDS.3600_mRNA or PK_S18_assembly.RAST.CDS.5091 or PK_S18_assembly.RAST.CDS.5091_mRNA or PK_S18_assembly.RAST.CDS.5461 or PK_S18_assembly.RAST.CDS.5461_mRNA or PK_S18_assembly.RAST.CDS.5465 or PK_S18_assembly.RAST.CDS.5465_mRNA or PK_S18_assembly.RAST.CDS.5549 or PK_S18_assembly.RAST.CDS.5549_mRNA or PK_S18_assembly.RAST.CDS.6205 or PK_S18_assembly.RAST.CDS.6205_mRNA or PK_S18_assembly.RAST.CDS.722 or PK_S18_assembly.RAST.CDS.893 or PK_S18_assembly.RAST.CDS.893_mRNA.

Genes: PK_S18_assembly.RAST.CDS.3441, PK_S18_assembly.RAST.CDS.3441_mRNA, PK_S18_assembly.RAST.CDS.3180, PK_S18_assembly.RAST.CDS.3180_mRNA, PK_S18_assembly.RAST.CDS.18, PK_S18_assembly.RAST.CDS.18_mRNA, PK_S18_assembly.RAST.CDS.19, PK_S18_assembly.RAST.CDS.19_mRNA, PK_S18_assembly.RAST.CDS.34, PK_S18_assembly.RAST.CDS.34_mRNA, PK_S18_assembly.RAST.CDS.225, PK_S18_assembly.RAST.CDS.225_mRNA, PK_S18_assembly.RAST.CDS.3178, PK_S18_assembly.RAST.CDS.1837, PK_S18_assembly.RAST.CDS.3179, PK_S18_assembly.RAST.CDS.3179_mRNA, PK_S18_assembly.RAST.CDS.15, PK_S18_assembly.RAST.CDS.15_mRNA, PK_S18_assembly.RAST.CDS.53, PK_S18_assembly.RAST.CDS.53_mRNA, PK_S18_assembly.RAST.CDS.2178, PK_S18_assembly.RAST.CDS.2178_mRNA, PK_S18_assembly.RAST.CDS.16, PK_S18_assembly.RAST.CDS.16_mRNA, PK_S18_assembly.RAST.CDS.2179, PK_S18_assembly.RAST.CDS.2179_mRNA, PK_S18_assembly.RAST.CDS.2176, PK_S18_assembly.RAST.CDS.2176_mRNA, PK_S18_assembly.RAST.CDS.1057, PK_S18_assembly.RAST.CDS.1057_mRNA, PK_S18_assembly.RAST.CDS.1988, PK_S18_assembly.RAST.CDS.1988_mRNA, PK_S18_assembly.RAST.CDS.3600, PK_S18_assembly.RAST.CDS.3600_mRNA, PK_S18_assembly.RAST.CDS.5091, PK_S18_assembly.RAST.CDS.5091_mRNA, PK_S18_assembly.RAST.CDS.5461, PK_S18_assembly.RAST.CDS.5461_mRNA, PK_S18_assembly.RAST.CDS.5465, PK_S18_assembly.RAST.CDS.5465_mRNA, PK_S18_assembly.RAST.CDS.5549, PK_S18_assembly.RAST.CDS.5549_mRNA, PK_S18_assembly.RAST.CDS.6205, PK_S18_assembly.RAST.CDS.6205_mRNA, PK_S18_assembly.RAST.CDS.722, PK_S18_assembly.RAST.CDS.893, PK_S18_assembly.RAST.CDS.893_mRNA, PK_S18_assembly.RAST.CDS.52, PK_S18_assembly.RAST.CDS.52_mRNA, PK_S18_assembly.RAST.CDS.24, PK_S18_assembly.RAST.CDS.24_mRNA, PK_S18_assembly.RAST.CDS.2175, PK_S18_assembly.RAST.CDS.2175_mRNA